tRNA processing in an organism or community that the file does not name
Subsystem of bin_197 (David-Lee86/min-com-choc), a genome-scale metabolic model of an organism or community that the file does not name. It holds 10 reactions and 1 gene.

1. RXN0-6478
   a polycistronic tRNA precursor + H2O → a tRNA precursor with a 5' extension and a long 3' trailer + a polycistronic tRNA precursor  (cytosol)

2. RXN0-6485
   a polycistronic tRNA precursor + H2O → a tRNA precursor with a 5' extension and a short 3' extension + a polycistronic tRNA precursor  (cytosol)

3. RXN0-6483
   a tRNA precursor with a 5' extension and a short 3' extension → a tRNA precursor with a 5' extension + a ribonucleoside 5'-monophosphate  (cytosol)

4. RXN0-6480
   a tRNA precursor with a 5' extension + H2O → an uncharged tRNA + a tRNA fragment  (cytosol)
   Genes: bin_197_contig2_519071_519415_+

5. RXN0-6481
   a tRNA precursor with a 5' extension and a short 3' extension + phosphate → a tRNA precursor with a 5' extension + a ribonucleoside diphosphate  (cytosol)

6. RNase P
   a tRNA precursor with a 5' extension and a short 3' extension + H2O → a tRNA precursor with a short 3' extension + a tRNA fragment  (cytosol)
   Genes: bin_197_contig2_519071_519415_+

7. RXN0-6482
   a tRNA precursor with a short 3' extension + phosphate → an uncharged tRNA + a ribonucleoside diphosphate  (cytosol)

8. RXN0-6484
   a tRNA precursor with a short 3' extension → an uncharged tRNA + a nucleoside 5'-monophosphate  (cytosol)

9. RXN0-6479
   a tRNA precursor with a 5' extension and a long 3' trailer + H2O → a tRNA precursor with a 5' extension and a short 3' extension + a nucleoside 5'-monophosphate  (cytosol)

10. 5'-exoribonuclease (misleading)
   a tRNA precursor with a 5' extension and a long 3' trailer + H2O → a tRNA precursor with a 5' extension + a ribonucleoside 5'-monophosphate  (cytosol)